Carnitine shuttle (peroxisomal) in Homo sapiens
Subsystem of Generic genome-scale metabolic model of Homo sapiens (QuantitativeBiology/ai-hackathon-humangem), a genome-scale metabolic model of Homo sapiens. It holds 8 reactions and 6 genes.

- L-carnitine [cytosol] + malonyl-carnitine [peroxisome] <-> L-carnitine [peroxisome] + malonyl-carnitine [cytosol]. L-carnitine to L-carnitine conversion, no gene assigned. PMID 14598172, 18406340, 6361812, 8132483, 1735445, 1988962, 2351134, 2355017, 7892212.
- CoA + malonyl-carnitine <-> L-carnitine + malonyl-CoA in the peroxisome. palmitoyl-CoA:L-carnitine O-palmitoyltransferase (EC 2.3.1.21), encoded by CPT1A or CPT1C or CPT1B. PMID 1735445, 1988962, 2355017, 6361812, 7892212.
- L-carnitine [cytosol] + O-acetylcarnitine [peroxisome] <-> L-carnitine [peroxisome] + O-acetylcarnitine [cytosol]. carnitine O-acetyltransferase (L-carnitine) (EC 2.3.1.-), encoded by CRAT. PMID 14598172, 1735445, 18406340, 1988962, 2351134, 2355017, 6361812, 7892212, 8132483.
- CoA + O-acetylcarnitine <-> acetyl-CoA + L-carnitine in the peroxisome. Acetyl-CoA:carnitine O-acetyltransferase (EC 2.3.1.7), encoded by CRAT. PMID 2351134, 12562770, 14598172, 2351134, 6361812, 8132483.
- L-carnitine [cytosol] + L-octanoylcarnitine [peroxisome] <-> L-carnitine [peroxisome] + L-octanoylcarnitine [cytosol]. solute carrier (L-carnitine), encoded by SLC25A20. PMID 14598172, 18406340, 6361812, 8132483, 1735445, 1988962, 2351134, 2355017, 7892212.
- CoA + L-octanoylcarnitine <-> L-carnitine + octanoyl-CoA in the peroxisome. Octanoyl-CoA:L-carnitine O-octanoyltransferase (EC 2.3.1.137), encoded by CROT. PMID 1735445, 1988962, 2355017, 6361812, 7892212.
- L-carnitine [cytosol] + O-propanoylcarnitine [peroxisome] <-> L-carnitine [peroxisome] + O-propanoylcarnitine [cytosol]. solute carrier (L-carnitine), encoded by SLC25A20.
- CoA + O-propanoylcarnitine <-> L-carnitine + propanoyl-CoA in the peroxisome. carnitine O-acetyltransferase (O-propanoylcarnitine) (EC 2.3.1.137), encoded by CRAT. PMID 2351134, 12562770.